Cholesterol metabolism in Carnobacterium maltaromaticum
Subsystem of Carnobacterium_maltaromaticum_A39_bc83_testmultiplegenomes (TheMEMOLab/SalmonMicrobialGenomeAtlas_SMGA), a genome-scale metabolic model of Carnobacterium maltaromaticum. It holds 4 reactions and 4 genes.

- Dimethylallyl diphosphate + Isopentenyl diphosphate -> Geranyl diphosphate + Diphosphate in the cytosol. Dimethylallyltranstransferase (EC 2.5.1.1), no gene assigned.
- Geranyl diphosphate + Isopentenyl diphosphate -> Farnesyl diphosphate + Diphosphate in the cytosol. Geranyltranstransferase (EC 2.5.1.10), encoded by Carnobacterium_maltaromaticum_A39_bc83__testmultiplegenomes.RAST.CDS.2436.
- Farnesyl diphosphate + Isopentenyl diphosphate -> Diphosphate + trans,trans,cis-Geranylgeranyl diphosphate in the cytosol. Farnesyltranstransferase (Trans, Trans, Cis-Geranylgeranyl Diphosphate-Generating) (EC 2.5.1.-), encoded by Carnobacterium_maltaromaticum_A39_bc83__testmultiplegenomes.RAST.CDS.2189 or Carnobacterium_maltaromaticum_A39_bc83__testmultiplegenomes.RAST.CDS.2190.
- CoA + (R)-mevalonate + 2 NADP+ <-> 2 H+ + Hydroxymethylglutaryl-CoA + 2 NADPH in the cytosol. (R)-Mevalonate:NADP+ Oxidoreductase (Coa Acylating), encoded by Carnobacterium_maltaromaticum_A39_bc83__testmultiplegenomes.RAST.CDS.3636.